Glycerolipid metabolism in Limosilactobacillus mucosae
Subsystem of Lactobacillus mucosae DPC 6426 (Tjmoutinho/Lactobacillus), a genome-scale metabolic model of Limosilactobacillus mucosae. It holds 4 reactions and 9 genes.
The model file names no subsystems; reactions are grouped by the subsystem or pathway that their identifiers have in BiGG, VMH, KEGG or MetaCyc, so a group may be only a fragment of its pathway.

1. glycerol:NAD+ 2-oxidoreductase, EC 1.1.1.6
   NAD + Glycerol <-> NADH + H+ + Glycerone  (cytosol)
   Genes: (97478_._11_._peg_._1579 or 97478_._11_._peg_._1589 or 97478_._11_._peg_._1969) or (97478_._11_._peg_._1579 or 97478_._11_._peg_._1589 or 97478_._11_._peg_._1969)

2. ATP:glycerol 3-phosphotransferase, EC 2.7.1.30
   ATP + Glycerol <-> ADP + H+ + Glycerol-3-phosphate  (cytosol)
   Genes: 97478_._11_._peg_._906

3. Glycerol:NAD+ oxidoreductase, EC 1.1.1.-, 1.1.1.1, 1.1.1.21
   NAD + Glycerol <-> NADH + H+ + D-Glyceraldehyde  (cytosol)
   Genes: 97478_._11_._peg_._46 or 97478_._11_._peg_._605 or 97478_._11_._peg_._659 or 97478_._11_._peg_._727

4. Digalactosyl-diacylglycerol galactohydrolase, EC 3.2.1.22
   H2O + DGDG <-> Galactose + MGDG  (cytosol)
   Genes: 97478_._11_._peg_._1562